GCA_023347275.1 (dienerlab/2026_strain_course): L-isoleucine biosynthesis II
Organism: an organism or community that the file does not name
17 reactions and 8 genes.

- NAD + D-erythro-3-Methylmalate → CO2 + NADH + 2-Oxobutyrate in the cytosol. (2R,3S)-3-methylmalate:NAD+ oxidoreductase (EC 1.1.1.85), encoded by CP094468_1_2091.
- 2-Hydroxyethyl-ThPP + 2-Oxobutyrate ⇌ TPP + 2-Aceto-2-hydroxybutanoate in the cytosol. (S)-2-Aceto-2-hydroxybutanoate pyruvate-lyase (carboxylating) (EC 2.2.1.6), encoded by CP094468_1_2162 or CP094468_1_286.
- H+ + Pyruvate + TPP → CO2 + 2-Hydroxyethyl-ThPP in the cytosol. pyruvate:thiamin diphosphate acetaldehydetransferase (decarboxylating) (EC 2.2.1.6), encoded by CP094468_1_2162 or CP094468_1_286.
- ALCTT + TPP ⇌ Pyruvate + 2-Hydroxyethyl-ThPP in the cytosol. 2-Acetolactate pyruvate-lyase (carboxylating) (EC 2.2.1.6), encoded by CP094468_1_2162 or CP094468_1_286.
- H+ + 2 Pyruvate → CO2 + ALCTT in the cytosol. pyruvate:pyruvate acetaldehydetransferase (decarboxylating) (EC 2.2.1.6), encoded by CP094468_1_2162 or CP094468_1_286.
- H+ + Pyruvate + 2-Oxobutyrate → CO2 + 2-Aceto-2-hydroxybutanoate in the cytosol. pyruvate:2-oxobutanoate acetaldehydetransferase (decarboxylating) (EC 2.2.1.6), encoded by CP094468_1_2162 or CP094468_1_286.
- H+ + NADPH + 2-Aceto-2-hydroxybutanoate ⇌ NADP + 2,3-Dihydroxy-3-methylvalerate in the cytosol. ketol-acid reductoisomerase (2-Acetolactate) (EC 1.1.1.86), encoded by CP094468_1_2160.
- 2,3-Dihydroxy-3-methylvalerate → H2O + 3MOP in the cytosol. (R)-2,3-Dihydroxy-3-methylpentanoate hydro-lyase (EC 4.2.1.9), encoded by CP094468_1_2159 or CP094468_1_493.
- 2-Oxoglutarate + L-Isoleucine ⇌ L-Glutamate + 3MOP in the cytosol. L-Isoleucine:2-oxoglutarate aminotransferase (EC 2.6.1.42), encoded by CP094468_1_122.
- 2-Oxoglutarate + L-Leucine ⇌ L-Glutamate + 4MOP in the cytosol. L-Leucine:2-oxoglutarate aminotransferase (EC 2.6.1.42), encoded by CP094468_1_122.
- 2-Oxoglutarate + L-Valine ⇌ L-Glutamate + 3-Methyl-2-oxobutanoate in the cytosol. L-Valine:2-oxoglutarate aminotransferase (EC 2.6.1.42), encoded by CP094468_1_122.
- 2,3-Dihydroxy-3-methylvalerate → H2O + (R)-2-Oxo-3-methylpentanoate in the cytosol. dihydroxy-acid dehydratase (2,3-dihydroxy-3-methylpentanoate) (EC 4.2.1.9), encoded by CP094468_1_2159 or CP094468_1_493.
- H+ + 2 Pyruvate → CO2 + (2S)-2-hydroxy-2-methyl-3-oxobutanoate in the cytosol. pyruvate:pyruvate acetaldehydetransferase (decarboxylating) (EC 2.2.1.6), encoded by CP094468_1_2162 or CP094468_1_286.
- TPP + (2S)-2-hydroxy-2-methyl-3-oxobutanoate ⇌ Pyruvate + 2-Hydroxyethyl-ThPP in the cytosol. (S)-2-Acetolactate pyruvate-lyase (carboxylating) (EC 2.2.1.6), encoded by CP094468_1_2162 or CP094468_1_286.
- 2,3-Dihydroxy-isovalerate → H2O + 3-Methyl-2-oxobutanoate in the cytosol. 2,3-Dihydroxy-3-methylbutanoate hydro-lyase (EC 4.2.1.9), encoded by CP094468_1_2159 or CP094468_1_493.
- D-Citramalate ⇌ H2O + Citraconate in the cytosol. (R)-2-Methylmalate hydro-lyase (EC 4.2.1.35), encoded by CP094468_1_2093.
- (2R)-2,3-dihydroxy-3-methylbutanoate → H2O + 3-Methyl-2-oxobutanoate in the cytosol. (R)-2,3-Dihydroxy-3-methylbutanoate hydro-lyase (EC 4.2.1.9), encoded by CP094468_1_2159 or CP094468_1_493.